One subsystem of BL (cumbof/muODE), a genome-scale metabolic model of an organism or community that the file does not name: 15 reactions and 5 genes.

- 2-Oxoglutarate + L-Leucine <-> L-Glutamate + 4MOP in the cytosol. L-Leucine:2-oxoglutarate aminotransferase (EC 2.6.1.42), encoded by CP001095_1_1625.
- 2-Oxoglutarate + L-Valine <-> L-Glutamate + 3-Methyl-2-oxobutanoate in the cytosol. L-Valine:2-oxoglutarate aminotransferase (EC 2.6.1.42), encoded by CP001095_1_1625.
- 2-Oxoglutarate + L-Isoleucine <-> L-Glutamate + 3MOP in the cytosol. L-Isoleucine:2-oxoglutarate aminotransferase (EC 2.6.1.42), encoded by CP001095_1_1625.
- 2,3-Dihydroxy-isovalerate -> H2O + 3-Methyl-2-oxobutanoate in the cytosol. 2,3-Dihydroxy-3-methylbutanoate hydro-lyase (EC 4.2.1.9), encoded by CP001095_1_2192.
- (2R)-2,3-dihydroxy-3-methylbutanoate -> H2O + 3-Methyl-2-oxobutanoate in the cytosol. (R)-2,3-Dihydroxy-3-methylbutanoate hydro-lyase (EC 4.2.1.9), encoded by CP001095_1_2192.
- H+ + 2 Pyruvate -> CO2 + ALCTT in the cytosol. pyruvate:pyruvate acetaldehydetransferase (decarboxylating) (EC 2.2.1.6), encoded by CP001095_1_397.
- ALCTT + TPP <-> Pyruvate + 2-Hydroxyethyl-ThPP in the cytosol. 2-Acetolactate pyruvate-lyase (carboxylating) (EC 2.2.1.6), encoded by CP001095_1_397.
- H+ + Pyruvate + TPP -> CO2 + 2-Hydroxyethyl-ThPP in the cytosol. pyruvate:thiamin diphosphate acetaldehydetransferase (decarboxylating) (EC 2.2.1.6), encoded by CP001095_1_397.
- 2-Hydroxyethyl-ThPP + 2-Oxobutyrate <-> TPP + 2-Aceto-2-hydroxybutanoate in the cytosol. (S)-2-Aceto-2-hydroxybutanoate pyruvate-lyase (carboxylating) (EC 2.2.1.6), encoded by CP001095_1_397.
- TPP + (2S)-2-hydroxy-2-methyl-3-oxobutanoate <-> Pyruvate + 2-Hydroxyethyl-ThPP in the cytosol. (S)-2-Acetolactate pyruvate-lyase (carboxylating) (EC 2.2.1.6), encoded by CP001095_1_397.
- H+ + Pyruvate + 2-Oxobutyrate -> CO2 + 2-Aceto-2-hydroxybutanoate in the cytosol. pyruvate:2-oxobutanoate acetaldehydetransferase (decarboxylating) (EC 2.2.1.6), encoded by CP001095_1_397.
- H+ + NADPH + 2-Aceto-2-hydroxybutanoate <-> NADP + 2,3-Dihydroxy-3-methylvalerate in the cytosol. ketol-acid reductoisomerase (2-Acetolactate) (EC 1.1.1.86), encoded by CP001095_1_130 or CP001095_1_134.
- 2,3-Dihydroxy-3-methylvalerate -> H2O + 3MOP in the cytosol. (R)-2,3-Dihydroxy-3-methylpentanoate hydro-lyase (EC 4.2.1.9), encoded by CP001095_1_2192.
- 2,3-Dihydroxy-3-methylvalerate -> H2O + (R)-2-Oxo-3-methylpentanoate in the cytosol. dihydroxy-acid dehydratase (2,3-dihydroxy-3-methylpentanoate) (EC 4.2.1.9), encoded by CP001095_1_2192.
- H+ + 2 Pyruvate -> CO2 + (2S)-2-hydroxy-2-methyl-3-oxobutanoate in the cytosol. pyruvate:pyruvate acetaldehydetransferase (decarboxylating) (EC 2.2.1.6), encoded by CP001095_1_397.

Genes: CP001095_1_397, CP001095_1_1625, CP001095_1_2192, CP001095_1_130, CP001095_1_134

Subsystem: L-isoleucine biosynthesis IV